AGORA2 Enterococcus faecium E0680: Vitamin B6 metabolism
Organism: Enterococcus faecium E0680
4 reactions and 5 genes.

- D-Erythrose 4-phosphate + H2O + NAD+ <=> 4-Phospho-D-erythronate + 2 H+ + NADH in the cytosol. Erythrose 4-phosphate dehydrogenase (EC 1.2.1.72), encoded by 1138886.3.285.peg or 1138886.3.900.peg.
- 4-Phospho-D-erythronate + NAD+ <=> H+ + NADH + 2-Oxo-3-hydroxy-4-phosphobutanoate in the cytosol. Erythronate 4-phosphate (4per) dehydrogenase (EC 1.1.1.290), encoded by 1138886.3.1627_4.peg or 1138886.3.1837_4.peg.
- Glyceraldehyde 3-phosphate + L-glutamine + D-ribulose 5-phosphate(2-) => L-glutamate + 3 H2O + H+ + phosphate + Pyridoxal 5-phosphate in the cytosol. Pyridoxine biosynthesis glutamine amidotransferase (EC 2.4.2.-), no gene assigned.
- ATP + Pyridoxal => ADP + H+ + Pyridoxal 5-phosphate in the cytosol. Pyridoxal Kinase (EC 2.7.1.35), encoded by 1138886.3.796_12.peg.

Genes: 1138886.3.285.peg, 1138886.3.900.peg, 1138886.3.1627_4.peg, 1138886.3.1837_4.peg, 1138886.3.796_12.peg